One subsystem of MDMAMB_231 (SysBioChalmers/EnzymeConstrained_humanModels), a genome-scale metabolic model of Homo sapiens: 6 reactions.

1. HMR_9725
   NADP+ [cytosol] + NADPH [nucleus] <=> NADP+ [nucleus] + NADPH [cytosol]

2. Protein pool for biomass reaction
   0.0721 glycyl-tRNA(gly) + 0.0801 L-alanyl-tRNA(ala) + 0.0512 L-arginyl-tRNA(arg) + 0.0375 L-asparaginyl-tRNA(asn) + 0.0556 L-aspartyl-tRNA(asp) + 0.0183 L-cysteinyl-tRNA(cys) + 0.0428 L-glutaminyl-tRNA(gln) + 0.0783 L-glutamyl-tRNA(glu) + 0.0228 L-histidyl-tRNA(his) + 0.0442 L-isoleucyl-tRNA(ile) + 0.0911 L-leucyl-tRNA(leu) + 0.0719 L-lysyl-tRNA(lys) + 0.0222 L-methionyl-tRNA(met) + 0.0368 L-phenylalanyl-tRNA(phe) + 0.051 L-prolyl-tRNA(pro) + 0.0661 L-seryl-tRNA(ser) + 0.0535 L-threonyl-tRNA(thr) + 0.0098 L-tryptophanyl-tRNA(trp) + 0.0281 L-tyrosyl-tRNA(tyr) + 0.0667 L-valyl-tRNA(val) => 0.0801 tRNA(ala) + 0.0512 tRNA(arg) + 0.0375 tRNA(asn) + 0.0556 tRNA(asp) + 0.0183 tRNA(cys) + 0.0428 tRNA(gln) + 0.0783 tRNA(glu) + 0.0721 tRNA(gly) + 0.0228 tRNA(his) + 0.0442 tRNA(ile) + 0.0911 tRNA(leu) + 0.0719 tRNA(lys) + 0.0222 tRNA(met) + 0.0368 tRNA(phe) + 0.051 tRNA(pro) + 0.0661 tRNA(ser) + 0.0535 tRNA(thr) + 0.0098 tRNA(trp) + 0.0281 tRNA(tyr) + 0.0667 tRNA(val) + protein pool biomass  (cytosol)

3. Generic human cell biomass reaction
   45 ATP [cytosol] + 0.0267 DNA [nucleus] + 45 H2O [cytosol] + 0.1124 RNA [cytosol] + 0.4062 glycogen [cytosol] + 0.0012 cofactor pool biomass [cytosol] + 5.3375 protein pool biomass [cytosol] + 0.2212 lipid pool biomass [cytosol] + 0.4835 metabolite pool biomass [cytosol] => 45 H+ [cytosol] + 45 Pi [cytosol] + biomass [cytosol]

4. Lipid pool for biomass reaction
   0.1155 cholesterol + 0.0115 cholesterol-ester pool + 0.0205 CL pool + 0.5029 PC-LD pool + 0.1905 PE-LD pool + 0.0692 PI pool + 0.019 PS-LD pool + 0.0613 SM pool + 0.0096 PG-CL pool => lipid pool biomass  (cytosol)

5. Small metabolite pool for biomass reaction
   0.0043 (S)-dihydroorotate + 0.0014 2,3-bisphospho-D-glycerate + 0.0022 3-phospho-D-glycerate + 0.0025 3-phosphoserine + 0.0002 acetyl-CoA + 0.0033 ADP + 0.0046 AKG + 0.0404 alanine + 0.0002 AMP + 0.0015 arginine + 0.0012 asparagine + 0.0865 aspartate + 0.0271 ATP + 0.0034 citrate + 0.0234 CoA + 0.0052 CTP + 0.0005 cysteine + 0.0001 dAMP + 0.0002 dCMP + 0.0094 DHAP + 0.0088 fructose-1,6-bisphosphate + 0.0006 fructose-6-phosphate + 0.0028 fumarate + 0.0008 GAP + 0.0002 GDP + 0.0039 glucose-6-phosphate + 0.3694 glutamate + 0.0998 glutamine + 0.0215 glycine + 0.0001 GMP + 0.0179 GSH + 0.0001 GSSG + 0.0039 GTP + 0.0024 histidine + 0.0002 isocitrate + 0.0102 isoleucine + 0.0102 leucine + 0.0029 lysine + 0.0081 malate + 0.0037 methionine + 0.0029 NAD+ + 0.0004 NADH + 0.0002 NADP+ + 0.0004 NADPH + 0.0049 phenylalanine + 0.0102 phenylpyruvate + 0.0071 proline + 0.034 pyruvate + 0.0002 ribose-5-phosphate + 0.0282 serine + 0.0388 threonine + 0.001 tryptophan + 0.0054 tyrosine + 0.0008 UDP + 0.0088 UDP-glucose + 0.0006 UDP-glucuronate + 0.052 UDP-N-acetylglucosamine + 0.0102 UTP + 0.0088 valine => metabolite pool biomass  (cytosol)

6. Cofactors and vitamins pool for biomass reaction
   0.0345 11-cis-retinol [cytosol] + 0.0172 18-hydroxy-all-trans-retinoate [cytosol] + 0.0172 18-hydroxy-all-trans-retinoate [endoplasmic reticulum] + 0.0172 24-oxo-1alpha,23,25-trihydroxyvitamin D3 [cytosol] + 0.0172 24-oxo-1alpha,23,25-trihydroxyvitamin D3 [mitochondria] + 0.0172 25-hydroxyvitamin D3-26,23-lactone [cytosol] + 0.0172 25-hydroxyvitamin D3-26,23-lactone [mitochondria] + 0.0345 3-carboxy-alpha-chromanol [cytosol] + 0.0172 4-hydroxyvitamin A1 [cytosol] + 0.0172 4-hydroxyvitamin A1 [endoplasmic reticulum] + 0.0172 4-OH-13-cis-retinal [cytosol] + 0.0172 4-OH-13-cis-retinal [endoplasmic reticulum] + 0.0172 4-OH-retinal [cytosol] + 0.0172 4-OH-retinal [endoplasmic reticulum] + 0.0345 4-oxo-13-cis-retinoate [endoplasmic reticulum] + 0.0172 4-oxo-9-cis-retinal [cytosol] + 0.0172 4-oxo-9-cis-retinal [endoplasmic reticulum] + 0.0172 4-oxo-9-cis-retinoyl-beta-glucuronide [cytosol] + 0.0172 4-oxo-9-cis-retinoyl-beta-glucuronide [endoplasmic reticulum] + 0.0172 4-oxo-all-trans-retinoate [cytosol] + 0.0172 4-oxo-all-trans-retinoate [endoplasmic reticulum] + 0.0345 4-oxoretinol [cytosol] + 0.0345 5,8-epoxy-13-cis-retinoate [cytosol] + 0.0345 9-cis-retinol [cytosol] + 0.0345 biotin [cytosol] + 0.0345 cobamide-coenzyme [mitochondria] + 0.0345 FADH2 [cytosol] + 0.0345 gamma-CEHC-glucuronide [cytosol] + 0.0345 heme [mitochondria] + 0.0345 L-carnitine [cytosol] + 0.0345 lipoic acid [cytosol] + 0.0345 N-retinylidene-N-retinylethanolamine [cytosol] + 0.0345 pyridoxal-phosphate [cytosol] + 0.0345 riboflavin [cytosol] + 0.0345 tetrahydrobiopterin [cytosol] + 0.0345 THF [cytosol] + 0.0345 thiamin-PP [cytosol] + 0.0345 ubiquinol [mitochondria] => cofactor pool biomass [cytosol]

Subsystem: Artificial reactions